One subsystem of EMBL GEMs Prevotella dentasini JCM 15908, a genome-scale metabolic model of Prevotella dentasini JCM 15908: 78 reactions and 53 genes.
The model file names no subsystems; reactions are grouped by the subsystem or pathway that their identifiers have in BiGG, VMH, KEGG or MetaCyc, so a group may be only a fragment of its pathway.

reaction | equation | compartment | EC | gene rule | PMID
4-amino-4-deoxychorismate synthase | Chorismate + L-Glutamine -> 4-amino-4-deoxychorismate + L-Glutamate | cytosol | 2.6.1.85 | WP_025002528.1 or (WP_025002160.1 and WP_025002529.1) | -
4-aminobenzoate synthase | 4-amino-4-deoxychorismate -> 4-Aminobenzoate + H+ + Pyruvate | cytosol | 4.1.3.38 | WP_025002528.1 or WP_051530785.1 | -
Dihydropteroate synthase | 4-Aminobenzoate + 6-hydroxymethyl-dihydropterin pyrophosphate -> Dihydropteroate + Diphosphate | cytosol | 2.5.1.15 | WP_025001820.1 | -
Dihydrofolate synthase | ATP + Dihydropteroate + L-Glutamate -> ADP + 7,8-Dihydrofolate + H+ + Phosphate | cytosol | 6.3.2.17 | WP_025002139.1 | -
Dihydrofolate reductase | 7,8-Dihydrofolate + H+ + NADPH <-> NADP+ + 5,6,7,8-Tetrahydrofolate | cytosol | 1.5.1.3 | WP_025003009.1 | -
1-deoxy-D-xylulose 5-phosphate synthase | Glyceraldehyde 3-phosphate + H+ + Pyruvate -> CO2 + 1-deoxy-D-xylulose 5-phosphate | cytosol | 2.2.1.7 | WP_025003261.1 | -
1-deoxy-D-xylulose reductoisomerase | 1-deoxy-D-xylulose 5-phosphate + H+ + NADPH -> 2-C-methyl-D-erythritol 4-phosphate + NADP+ | cytosol | 1.1.1.267 | WP_025002480.1 | -
2-C-methyl-D-erythritol 4-phosphate cytidylyltransferase | 2-C-methyl-D-erythritol 4-phosphate + CTP + H+ -> 4-(cytidine 5'-diphospho)-2-C-methyl-D-erythritol + Diphosphate | cytosol | 2.7.7.60 | WP_025003054.1 or WP_025003066.1 | -
4-(cytidine 5'-diphospho)-2-C-methyl-D-erythritol kinase | 4-(cytidine 5'-diphospho)-2-C-methyl-D-erythritol + ATP -> 2-phospho-4-(cytidine 5'-diphospho)-2-C-methyl-D-erythritol + ADP + H+ | cytosol | 2.7.1.148 | WP_025002684.1 | -
2-C-methyl-D-erythritol 2,4-cyclodiphosphate synthase | 2-phospho-4-(cytidine 5'-diphospho)-2-C-methyl-D-erythritol -> 2-C-methyl-D-erythritol 2,4-cyclodiphosphate + CMP | cytosol | 4.6.1.12 | - | -
2C-methyl-D-erythritol 2,4 cyclodiphosphate dehydratase | 2-C-methyl-D-erythritol 2,4-cyclodiphosphate + NADH -> 1-hydroxy-2-methyl-2-(E)-butenyl 4-diphosphate + H2O + NAD+ | cytosol | - | - | -
1-hydroxy-2-methyl-2-(E)-butenyl 4-diphosphate reductase (dmpp) | H+ + 1-hydroxy-2-methyl-2-(E)-butenyl 4-diphosphate + NADH -> Dimethylallyl diphosphate + H2O + NAD+ | cytosol | 1.17.1.2 | WP_025002930.1 | -
Dimethylallyltranstransferase | Dimethylallyl diphosphate + Isopentenyl diphosphate -> Geranyl diphosphate + Diphosphate | cytosol | 2.5.1.1 | WP_025002448.1 or WP_025002748.1 | -
Geranyltranstransferase | Geranyl diphosphate + Isopentenyl diphosphate -> Farnesyl diphosphate + Diphosphate | cytosol | 2.5.1.10 | WP_025002448.1 or WP_025002748.1 | -
Octaprenyl pyrophosphate synthase | Farnesyl diphosphate + 5 Isopentenyl diphosphate -> All-trans-Octaprenyl diphosphate + 5 Diphosphate | cytosol | 2.5.1.90 | WP_025002448.1 | -
1,4-dihydroxy-2-naphthoate octaprenyltransferase | 1,4-Dihydroxy-2-naphthoate + H+ + All-trans-Octaprenyl diphosphate -> 2-Demethylmenaquinol 8 + CO2 + Diphosphate | cytosol | 2.5.1.74 | WP_051530747.1 | -
S-adenosylmethione:2-demthylmenaquinole methyltransferase (menaquinone 8) | 2-Demethylmenaquinol 8 + S-Adenosyl-L-methionine -> S-Adenosyl-L-homocysteine + H+ + Menaquinol 8 | cytosol | 2.1.1.163 | WP_025002927.1 | -
Undecaprenyl diphosphate synthase | Farnesyl diphosphate + 8 Isopentenyl diphosphate -> 8 Diphosphate + Undecaprenyl diphosphate | cytosol | 2.5.1, 2.5.1.31, 2.5.1. | WP_025001782.1 | -
1-hydroxy-2-methyl-2-(E)-butenyl 4-diphosphate reductase (ipdp) | H+ + 1-hydroxy-2-methyl-2-(E)-butenyl 4-diphosphate + NADH -> H2O + Isopentenyl diphosphate + NAD+ | cytosol | 1.17.1.2 | WP_025002930.1 | -
Thiazole phosphate synthesis | ATP + L-Cysteine + 1-deoxy-D-xylulose 5-phosphate + L-Tyrosine -> 4-Methyl-5-(2-phosphoethyl)-thiazole + L-Alanine + AMP + CO2 + H+ + H2O + Diphosphate + 4-Hydroxy-benzyl alcohol | cytosol | - | - | -
Thiamine-phosphate diphosphorylase | 2-Methyl-4-amino-5-hydroxymethylpyrimidine diphosphate + 4-Methyl-5-(2-phosphoethyl)-thiazole + H+ -> Diphosphate + Thiamin monophosphate | cytosol | 2.5.1.3 | WP_025003070.1 or WP_025003071.1 | -
Thiamine-phosphate kinase | ATP + Thiamin monophosphate -> ADP + Thiamine diphosphate | cytosol | 2.7.4.16 | WP_025003031.1 | -
2-oxoglutarate decarboxylase | 2-Oxoglutarate + H+ + Thiamine diphosphate -> CO2 + Succinate semialdehyde-thiamin diphosphate anion | cytosol | 4.1.1.71 | WP_025002336.1 | -
2-succinyl-6-hydroxy-2,4-cyclohexadiene 1-carboxylate synthase | Isochorismate + Succinate semialdehyde-thiamin diphosphate anion -> 2-Succinyl-6-hydroxy-2,4-cyclohexadiene-1-carboxylate + Pyruvate + Thiamine diphosphate | cytosol | - | WP_025002336.1 | -
O-succinylbenzoate-CoA synthase | 2-Succinyl-6-hydroxy-2,4-cyclohexadiene-1-carboxylate -> H2O + O-Succinylbenzoate | cytosol | 4.2.1.113 | - | -
O-succinylbenzoate-CoA ligase | ATP + CoA + O-Succinylbenzoate -> AMP + Diphosphate + O-Succinylbenzoyl-CoA | cytosol | 6.2.1.26 | WP_025002334.1 | -
Naphthoate synthase | O-Succinylbenzoyl-CoA -> CoA + 1,4-Dihydroxy-2-naphthoate | cytosol | 4.1.3.36 | WP_025002335.1 | -
Acidphosphatase | 2 H2O + Thiamine diphosphate -> H+ + 2 Phosphate + Thiamin | cytosol | 3.1.3.2 | - | -
Alanine transaminase | L-Alanine + Pyridoxal 5'-phosphate -> Pyridoxamine 5'-phosphate + Pyruvate | cytosol | - | WP_025002632.1 | -
Hypothetical enyme | H2O + Pyridoxamine 5'-phosphate -> Phosphate + Pyridoxamine | cytosol | 3.1.3.74 | - | -
Pyridoxamine kinase | ATP + Pyridoxamine -> ADP + H+ + Pyridoxamine 5'-phosphate | cytosol | 2.7.1.35 | WP_025002434.1 | -
Pyridoxamine 5'-phosphate oxidase | H2O + O2 + Pyridoxamine 5'-phosphate -> Hydrogen peroxide + Ammonium + Pyridoxal 5'-phosphate | cytosol | 1.4.3.5 | - | -
D-alanine transaminase | D-Alanine + Pyridoxal 5'-phosphate -> Pyridoxamine 5'-phosphate + Pyruvate | cytosol | - | WP_025002632.1 | -
Pyridoxal 5-phosphate phosphatase | H2O + Pyridoxal 5'-phosphate -> Phosphate + Pyridoxal | cytosol | 3.1.3.74 | WP_025001970.1 or WP_025003132.1 | -
Pyridoxal kinase | ATP + Pyridoxal -> ADP + H+ + Pyridoxal 5'-phosphate | cytosol | 2.7.1.35 | WP_025002434.1 | -
4-amino-2-methyl-5-phosphomethylpyrimidine synthetase | 5-amino-1-(5-phospho-D-ribosyl)imidazole + H2O -> 4-Amino-2-methyl-5-phosphomethylpyrimidine + 2 Formate + 4 H+ | cytosol | - | WP_025003069.1 | -
Phosphomethylpyrimidine kinase | 4-Amino-2-methyl-5-phosphomethylpyrimidine + ATP -> 2-Methyl-4-amino-5-hydroxymethylpyrimidine diphosphate + ADP | cytosol | 2.7.4.7 | WP_025003071.1 | -
4-amino-2-methyl-5-phosphomethylpyrimidine synthetase | 5-amino-1-(5-phospho-D-ribosyl)imidazole + H2O + NAD+ -> 4-Amino-2-methyl-5-phosphomethylpyrimidine + 2 Formate + 3 H+ + NADH | cytosol | - | WP_025003069.1 | -
Aspartate 1-decarboxylase | L-Aspartate + H+ -> Beta-Alanine + CO2 | cytosol | 4.1.1.15 | WP_025003389.1 | -
Pantothenate synthase | Beta-Alanine + ATP + (R)-Pantoate -> AMP + H+ + (R)-Pantothenate + Diphosphate | cytosol | 6.3.2.1 | WP_025003390.1 | -
Pantothenate kinase | ATP + (R)-Pantothenate -> D-4'-Phosphopantothenate + ADP + H+ | cytosol | 2.7.1.33 | WP_025002120.1 | -
L-aspartate oxidase | L-Aspartate + O2 -> H+ + Hydrogen peroxide + Iminoaspartate | cytosol | 1.4.3.16 | - | -
Quinolinate synthase | Dihydroxyacetone phosphate + Iminoaspartate -> 2 H2O + Phosphate + Quinolinate | cytosol | 2.5.1.72 | WP_025001803.1 | -
Nicotinate-nucleotide diphosphorylase (carboxylating) | 2 H+ + 5-Phospho-alpha-D-ribose 1-diphosphate + Quinolinate -> CO2 + Nicotinate D-ribonucleotide + Diphosphate | cytosol | 2.4.2.19 | WP_025002250.1 | -
Chorismate pyruvate lyase | Chorismate -> 4-Hydroxybenzoate + Pyruvate | cytosol | 4.1.3.40 | WP_025002529.1 | -
3,4-Dihydroxy-2-butanone-4-phosphate synthase | D-Ribulose 5-phosphate -> 3,4-dihydroxy-2-butanone 4-phosphate + Formate + H+ | cytosol | 4.1.99.12 | WP_025001994.1 | -
Riboflavin synthase | 4-(1-D-Ribitylamino)-5-aminouracil + 3,4-dihydroxy-2-butanone 4-phosphate -> 6,7-Dimethyl-8-(1-D-ribityl)lumazine + 2 H2O + Phosphate | cytosol | 2.5.1.78 | WP_025002683.1 or (WP_025002683.1 and WP_025003018.1) | -
Riboflavin synthase | 2 6,7-Dimethyl-8-(1-D-ribityl)lumazine -> 4-(1-D-Ribitylamino)-5-aminouracil + Riboflavin | cytosol | 2.5.1.9 | WP_025002683.1 or (WP_025002683.1 and WP_025003018.1) | -
Riboflavin kinase | ATP + Riboflavin -> ADP + FMN + H+ | cytosol | 2.7.1.26 | WP_025002875.1 | -
FMN adenylyltransferase | ATP + FMN + H+ -> FAD + Diphosphate | cytosol | 2.7.7.2 | WP_025002875.1 | -
GDP diphosphokinase | ATP + GDP -> AMP + H+ + Guanosine 3',5'-bis(diphosphate) | cytosol | 2.7.6.5 | WP_025003271.1 | -
Guanosine-3',5'-bis(diphosphate) 3'-diphosphatase | H2O + Guanosine 3',5'-bis(diphosphate) -> GDP + Diphosphate | cytosol | 3.1.7.2 | - | -
Glutathione oxidoreductase | Oxidized glutathione + H+ + NADPH <-> 2 Reduced glutathione + NADP+ | cytosol | 1.8.1.7 | - | -
GTP cyclohydrolase I | GTP + H2O -> 2-Amino-4-hydroxy-6-(erythro-1,2,3-trihydroxypropyl)dihydropteridine triphosphate + Formate + H+ | cytosol | 3.5.4.16 | WP_025002079.1 or WP_025003334.1 | -
Dihydroneopterin triphosphate pyrophosphatase | 2-Amino-4-hydroxy-6-(erythro-1,2,3-trihydroxypropyl)dihydropteridine triphosphate + H2O -> Dihydroneopterin monophosphate + H+ + Diphosphate | cytosol | 3.6.1.67 | WP_025002954.1 or WP_025003210.1 | -
Dihydroneopterin monophosphate dephosphorylase | Dihydroneopterin monophosphate + H2O -> Dihydroneopterin + Phosphate | cytosol | 3.6.1.- | WP_025002954.1 | -
Dihydroneopterin aldolase reversible | Dihydroneopterin <-> 6-hydroxymethyl dihydropterin + Glycolaldehyde | cytosol | 4.1.2.25 | WP_025002111.1 | -
6-hydroxymethyl-dihydropterin pyrophosphokinase | 6-hydroxymethyl dihydropterin + ATP -> 6-hydroxymethyl-dihydropterin pyrophosphate + AMP + H+ | cytosol | 2.7.6.3 | WP_025002068.1 | -
GTP cyclohydrolase II (25drapp) | GTP + 3 H2O -> 2,5-Diamino-6-(ribosylamino)-4-(3H)-pyrimidinone 5'-phosphate + Formate + 2 H+ + Diphosphate | cytosol | 3.5.4.25 | WP_025001994.1 | -
Diaminohydroxyphosphoribosylaminopryrimidine deaminase (25drapp) | 2,5-Diamino-6-(ribosylamino)-4-(3H)-pyrimidinone 5'-phosphate + H+ + H2O -> 5-Amino-6-(5'-phosphoribosylamino)uracil + Ammonium | cytosol | 3.5.4.26 | WP_084607820.1 | -
5-amino-6-(5-phosphoribosylamino)uracil reductase | 5-Amino-6-(5'-phosphoribosylamino)uracil + H+ + NADPH -> 5-Amino-6-(5'-phosphoribitylamino)uracil + NADP+ | cytosol | 1.1.1.193 | WP_084607820.1 | -
Pyrimidine phosphatase | 5-Amino-6-(5'-phosphoribitylamino)uracil + H2O -> 4-(1-D-Ribitylamino)-5-aminouracil + Phosphate | cytosol | 3.1.3.- | - | -
GTP diphosphokinase | ATP + GTP -> AMP + Guanosine 3'-diphosphate 5'-triphosphate + H+ | cytosol | 2.7.6.5 | WP_025003271.1 | -
Guanosine 3'-diphosphate 5'-triphosphate 3'-diphosphatase | Guanosine 3'-diphosphate 5'-triphosphate + H2O -> GTP + Diphosphate | cytosol | 3.1.7.2 | - | -
Hydroxyethylthiazole kinase | 4-Methyl-5-(2-hydroxyethyl)-thiazole + ATP -> 4-Methyl-5-(2-phosphoethyl)-thiazole + ADP + H+ | cytosol | 2.7.1.50 | - | -
Hydroxymethylpyrimidine kinase (ATP) | 4-Amino-5-hydroxymethyl-2-methylpyrimidine + ATP -> 4-Amino-2-methyl-5-phosphomethylpyrimidine + ADP + H+ | cytosol | 2.7.1.49 | WP_025003071.1 | -
Isochorismate synthase | Chorismate <-> Isochorismate | cytosol | 5.4.4.2 | WP_025002337.1 | -
3-methyl-2-oxobutanoate hydroxymethyltransferase | 3-Methyl-2-oxobutanoate + H2O + 5,10-Methylenetetrahydrofolate -> 2-Dehydropantoate + 5,6,7,8-Tetrahydrofolate | cytosol | 2.1.2.11 | WP_025002681.1 | -
2-dehydropantoate 2-reductase | 2-Dehydropantoate + H+ + NADPH -> NADP+ + (R)-Pantoate | cytosol | 1.1.1.169 | - | -
NAD diphosphatase | H2O + NAD+ -> AMP + 2 H+ + NMN | cytosol | 3.6.1.9 | WP_025003203.1 | -
Nicotinamide-nucleotide adenylyltransferase | ATP + H+ + NMN -> NAD+ + Diphosphate | cytosol | 2.7.7.18 | WP_025002485.1 | -
NAD kinase | ATP + NAD+ -> ADP + H+ + NADP+ | cytosol | 2.7.1.23 | WP_025003056.1 | -
NAD synthase (nh3) | ATP + Deamino-NAD+ + Ammonium -> AMP + H+ + NAD+ + Diphosphate | cytosol | 6.3.1.5 | - | -
Phosphopantothenoylcysteine decarboxylase | N-((R)-4-Phosphopantothenoyl)-L-cysteine + H+ -> CO2 + Pantetheine 4'-phosphate | cytosol | 4.1.1.36 | - | -
Pantetheine-phosphate adenylyltransferase | ATP + H+ + Pantetheine 4'-phosphate -> Dephospho-CoA + Diphosphate | cytosol | 2.7.7.3 | WP_025002941.1 | -
Dephospho-CoA kinase | ATP + Dephospho-CoA -> ADP + CoA + H+ | cytosol | 2.7.1.24 | WP_025002322.1 | -
Pyridoxine 5-phosphate phosphatase | H2O + Pyridoxine 5'-phosphate -> Phosphate + Pyridoxine | cytosol | 3.1.3.74 | WP_025003132.1 | -
Pyridoxine kinase | ATP + Pyridoxine -> ADP + H+ + Pyridoxine 5'-phosphate | cytosol | 2.7.1.35 | WP_025002434.1 | -

Subsystem: Cofactor and Prosthetic Group Biosynthesis